One subsystem of AGORA2 Escherichia coli 536, a genome-scale metabolic model of Escherichia coli 536, version 2.01: 31 reactions and 40 genes.

1. acyl-CoA dehydrogenase (Isobutiryl-CoA), EC 1.3.8.1
   2 isobutyryl-CoA(4-) + O2 => 2 2-Methylprop-2-enoyl-CoA + 2 H2O  (cytosol)
   Genes: ECP_RS01275
   MetaNetX MNXR428

2. (2S)-alpha-Leucine 2,3-aminomutase
   L-leucine <=> (3R)-beta-Leucine  (cytosol)
   Genes: WP_001298341.1 or ECP_RS11760

3. dihydroxy-acid dehydratase (2,3-dihydroxy-3-methylbutanoate), EC 4.2.1.9
   (R)-2,3-Dihydroxy-3-methylbutanoate => 3-methyl-2-oxobutanoate + H2O  (cytosol)
   Genes: 362663.9.4008.peg
   MetaNetX MNXR68691

4. 3-methyl-2-oxobutanoate synthase, EC 2.3.3.13, 4.1.3.12
   3-Carboxy-3-hydroxy-4-methylpentanoate + CoA + H+ <=> 3-methyl-2-oxobutanoate + Acetyl-CoA + H2O  (cytosol)
   Genes: 362663.9.82.peg
   MetaNetX MNXR3135

5. Valine Transaminase, EC 2.6.1.42, 2.6.1.6
   2-Oxoglutarate + L-valine <=> 3-methyl-2-oxobutanoate + L-glutamate  (cytosol)
   Genes: 362663.9.4007_18.peg
   KEGG R01214; MetaNetX MNXR96230

6. Valine-pyruvate aminotransferase, reversible, EC 2.6.1.66
   Pyruvate + L-valine <=> 3-methyl-2-oxobutanoate + L-alanine  (cytosol)
   Genes: 362663.9.3724.peg
   MetaNetX MNXR5342

7. Isoleucine Transaminase, EC 2.6.1.42
   2-Oxoglutarate + L-isoleucine <=> 3-methyl-2-oxopentanoate + L-glutamate  (cytosol)
   Genes: 362663.9.4007_18.peg
   Rhea 24804; KEGG R02199; MetaNetX MNXR96228

8. 2-oxoisovalerate dehydrogenase (acylating; 3-methyl-2-oxopentanoate), EC 1.2.1.25
   3-methyl-2-oxopentanoate + CoA + NAD+ => 2-methylbutanoyl-CoA(4-) + CO2 + NADH  (cytosol)
   MetaNetX MNXR79602

9. (S)-2-methylbutanoyl-CoA:oxygen 2,3-oxidoreductase, EC 1.3.8.1
   2 2-methylbutanoyl-CoA(4-) + O2 => 2 2-methylcrotonoyl-CoA(4-) + 2 H2O  (cytosol)
   Genes: ECP_RS01275
   MetaNetX MNXR79601

10. Leucine Transaminase, EC 2.6.1.42, 2.6.1.6, 2.6.1.67
   2-Oxoglutarate + L-leucine <=> 4-methyl-2-oxopentanoate + L-glutamate  (cytosol)
   Genes: 362663.9.4007_18.peg
   Rhea 18324; KEGG R01090; MetaNetX MNXR96229

11. 2-oxoisovalerate dehydrogenase (acylating; 4-methyl-2-oxopentaoate), EC 1.2.1.25
   4-methyl-2-oxopentanoate + CoA + NAD+ <=> CO2 + Isovaleryl-CoA + NADH  (cytosol)
   MetaNetX MNXR3955

12. 3 hydroxyisobutyrate dehydrogenase, EC 1.1.1.31
   3-hydroxy-2-methylpropanoate + NAD+ => 2-methyl-3-oxopropanoate + H+ + NADH  (cytosol)
   Genes: ECP_RS12125 or ECP_RS20640
   MetaNetX MNXR2960

13. (2R,3S)-3-methylmalate:NAD+ oxidoreductase
   D-erythro-3-Methylmalate + NAD+ => 2-Oxobutanoate + CO2 + NADH  (cytosol)
   Genes: 362663.9.81.peg

14. (S)-2-Aceto-2-hydroxybutanoate pyruvate-lyase (carboxylating), EC 2.2.1.6
   2-Oxobutanoate + Hydroxy ethyl Thiamin diphosphate <=> (S)-2-Aceto-2-hydroxybutanoate + Thiamine diphosphate  (cytosol)
   Genes: 362663.9.3024_7.peg or 362663.9.3917_7.peg or 362663.9.3918_6.peg or 362663.9.4005_6.peg or 362663.9.4006_7.peg or 362663.9.85_6.peg or 362663.9.86_7.peg
   MetaNetX MNXR79679

15. (S)-2-Aceto-2-hydroxybutanoate isomerase, EC 1.1.1.86, 5.4.99.3
   (S)-2-Aceto-2-hydroxybutanoate <=> (R)-3-Hydroxy-3-methyl-2-oxopentanoate  (cytosol)
   Genes: (WP_000024951.1 or ECP_RS20175) or (WP_000024951.1 or ECP_RS20175)
   MetaNetX MNXR76597

16. (R)-2,3-Dihydroxy-3-methylpentanoate:NADP+ oxidoreductase, EC 1.1.1.86
   (R)-2,3-Dihydroxy-3-methylpentanoate + NADP+ <=> (R)-3-Hydroxy-3-methyl-2-oxopentanoate + H+ + NADPH  (cytosol)
   Genes: (WP_000024951.1 or ECP_RS20175) or (ECP_RS20175 or WP_000024951.1)
   MetaNetX MNXR83171

17. ketol-acid reductoisomerase (2-Acetolactate), EC 1.1.1.86
   (S)-2-Aceto-2-hydroxybutanoate + H+ + NADPH <=> (R)-2,3-Dihydroxy-3-methylpentanoate + NADP+  (cytosol)
   Genes: 362663.9.4011.peg

18. Dihydroxy-acid dehydratase (2,3-dihydroxy-3-methylpentanoate), EC 4.2.1.9
   (R)-2,3-Dihydroxy-3-methylpentanoate => 3-methyl-2-oxopentanoate + H2O  (cytosol)
   Genes: 362663.9.4008.peg
   MetaNetX MNXR79704

19. pyruvatethiamin diphosphate acetaldehydetransferase, EC 2.2.1.6
   H+ + Pyruvate + Thiamine diphosphate => CO2 + Hydroxy ethyl Thiamin diphosphate  (cytosol)
   Genes: ((ECP_RS20145 or ECP_RS00410 or ECP_RS19685) and (ECP_RS00415 or WP_001252744.1 or ECP_RS19680 or ECP_RS25335 or ECP_RS20150 or ECP_RS15250)) or ECP_RS00620 or (WP_000751617.1 or WP_000168500.1 or WP_001315617.1)
   MetaNetX MNXR73600

20. 2-Acetolactate pyruvate-lyase (carboxylating), EC 2.2.1.6
   (S)-2-Acetolactate + Thiamine diphosphate <=> Hydroxy ethyl Thiamin diphosphate + Pyruvate  (cytosol)
   Genes: 362663.9.3024_7.peg or 362663.9.3917_7.peg or 362663.9.3918_6.peg or 362663.9.4005_6.peg or 362663.9.4006_7.peg or 362663.9.85_6.peg or 362663.9.86_7.peg
   MetaNetX MNXR70454

21. acetolactate synthase, EC 2.2.1.6
   H+ + 2 Pyruvate => (S)-2-Acetolactate + CO2  (cytosol)
   Genes: WP_000751617.1 or WP_001315617.1 or WP_000168500.1
   MetaNetX MNXR68259

22. (S)-2-Acetolactate isomerase, EC 5.4.99.3, 1.1.1.86
   (S)-2-Acetolactate <=> 2-Oxo-3-hydroxyisovalerate  (cytosol)
   Genes: 362663.9.4011.peg
   MetaNetX MNXR74397

23. ketol-acid reductoisomerase (2,3-dihydroxy-3-methylbutanoate), EC 1.1.1.86
   (R)-2,3-Dihydroxy-3-methylbutanoate + NADP+ <=> 2-Oxo-3-hydroxyisovalerate + H+ + NADPH  (cytosol)
   Genes: 362663.9.4011.peg
   MetaNetX MNXR74267

24. ketol-acid reductoisomerase (2,3-dihydroxy-3-methylbutanoate), EC 1.1.1.86
   (R)-2,3-Dihydroxy-3-methylbutanoate + NADP+ <=> (S)-2-Acetolactate + H+ + NADPH  (cytosol)
   Genes: 362663.9.4011.peg
   MetaNetX MNXR69294

25. Lipoamide synthase, EC 1.2.4.1
   S-Acetyldihydrolipoamide + Thiamine diphosphate => Hydroxy ethyl Thiamin diphosphate + lipoamide  (cytosol)
   Genes: ECP_RS00620
   MetaNetX MNXR79609

26. 3-isopropylmalate dehydrogenase (EC 1.1.1.85)
   3-Carboxy-2-hydroxy-4-methylpentanoate + NAD+ <=> 3-Carboxy-4-methyl-2-oxopentanoate + H+ + NADH  (cytosol)
   Genes: 362663.9.81.peg
   MetaNetX MNXR3132

27. 2-Oxo-4-methyl-3-carboxypentanoate decarboxylation, EC 1.1.1.85
   3-Carboxy-4-methyl-2-oxopentanoate + H+ => 4-methyl-2-oxopentanoate + CO2  (cytosol)
   MetaNetX MNXR3962

28. 3-isopropylmalate dehydratase, EC 4.2.1.33
   3-Carboxy-2-hydroxy-4-methylpentanoate <=> 2-Isopropylmaleate + H2O  (cytosol)
   Genes: 362663.9.79_16.peg or 362663.9.80_15.peg
   MetaNetX MNXR3134

29. 2-isopropylmalate hydratase, EC 4.2.1.33
   2-Isopropylmaleate + H2O <=> 3-Carboxy-3-hydroxy-4-methylpentanoate  (cytosol)
   Genes: 362663.9.79_16.peg or 362663.9.80_15.peg
   MetaNetX MNXR3133

30. 2-Methylacetyl-CoA thiolase, EC 2.3.1.16
   2-methylacetoacetyl-CoA(4-) + CoA => Acetyl-CoA + Propanoyl-CoA  (cytosol)
   Genes: ECP_RS20635 or WP_000438744.1 or WP_000531977.1 or ECP_RS12130 or ECP_RS11545
   MetaNetX MNXR342

31. (2R,3S)-2-methylmalyl-CoA hydro-lyase (2-methylfumaryl-CoA-forming)
   L-erythro-3-Methylmalyl-CoA <=> H2O + H+ + Mesaconyl-CoA  (cytosol)
   Genes: ECP_RS20640 or ECP_RS12125

Genes: WP_000024951.1, ECP_RS20175, 362663.9.82.peg, 362663.9.3024_7.peg, 362663.9.3917_7.peg, 362663.9.3918_6.peg, 362663.9.4005_6.peg, 362663.9.4006_7.peg, 362663.9.85_6.peg, 362663.9.86_7.peg, WP_000751617.1, WP_001315617.1, WP_000168500.1, ECP_RS20145, ECP_RS00410, ECP_RS19685, ECP_RS00415, WP_001252744.1, ECP_RS19680, ECP_RS25335, ECP_RS20150, ECP_RS15250, ECP_RS00620, ECP_RS01275, 362663.9.4011.peg, WP_001298341.1, ECP_RS11760, 362663.9.4008.peg, ECP_RS12125, ECP_RS20640, 362663.9.4007_18.peg, 362663.9.81.peg, 362663.9.79_16.peg, 362663.9.80_15.peg, ECP_RS20635, WP_000438744.1, WP_000531977.1, ECP_RS12130, ECP_RS11545, 362663.9.3724.peg

Subsystem: Valine, leucine, and isoleucine metabolism